Path2Models BMID000000140779: Glycosaminoglycan degradation
Organism: Shewanella halifaxensis (strain HAW-EB4)
2 reactions and 1 gene.
The model assigns no subsystems; reactions are grouped by the KEGG pathway of their KEGG reaction, so a group may be only a fragment of its pathway. Arrows are two-way because the pipeline did not curate directions.

reaction | equation | compartment | EC | gene rule | PMID
R07809_c | H2O + MNXM9280 <=> N-acetyl-D-galactosamine + MNXM9325 | intracellular | 3.2.1.52 | Shal_1148 | -
R07810_c | H2O + MNXM7904 <=> N-acetyl-D-galactosamine + MNXM9325 | intracellular | 3.2.1.52 | Shal_1148 | -